Lactobacillus_SEED_model (itsamit/BovineGut): Citrate cycle (TCA cycle)
Organism: an organism or community that the file does not name
10 reactions and 3 genes.
The model file names no subsystems; reactions are grouped by the subsystem or pathway that their identifiers have in BiGG, VMH, KEGG or MetaCyc, so a group may be only a fragment of its pathway.

1. Isocitrate:NADP+ oxidoreductase (decarboxylating) (rxn01387_c0), EC 1.1.1.42
   NADP + Isocitrate ⇌ NADPH + H+ + Oxalosuccinate  (cytosol_0)
   Genes: fig|6666666.1104740.peg.2104

2. oxalosuccinate carboxy lyase 2 oxoglutarate forming (rxn00199_c0), EC 1.1.1.42, 4.1.1.-
   H+ + Oxalosuccinate → CO2 + 2-Oxoglutarate  (cytosol_0)
   Genes: fig|6666666.1104740.peg.2104

3. isocitrate hydro lyase cis aconitate forming (rxn01388_c0), EC 4.2.1.3
   Isocitrate ⇌ H2O + cis-Aconitate  (cytosol_0)
   Genes: (fig|6666666.1104740.peg.2106) and unknown gene

4. citrate hydro lyase cis aconitate forming (rxn00974_c0), EC 4.2.1.3, 4.2.1.4
   Citrate ⇌ H2O + cis-Aconitate  (cytosol_0)
   Genes: (fig|6666666.1104740.peg.2106) and unknown gene

5. Pyruvate:carbon-dioxide ligase (ADP-forming) (rxn00250_c0), EC 6.4.1.1
   ATP + Pyruvate + H2CO3 → ADP + Phosphate + Oxaloacetate + H+  (cytosol_0)

6. acetyl CoA oxaloacetate C acetyltransferase thioester hydrolysing (rxn00256_c0), EC 2.3.3.1, 2.3.3.16, 2.3.3.3
   H2O + Acetyl-CoA + Oxaloacetate → CoA + H+ + Citrate  (cytosol_0)
   Genes: fig|6666666.1104740.peg.2105

7. (S)-malate:NAD+ oxidoreductase (rxn00248_c0), EC 1.1.1.299, 1.1.1.37
   NAD + L-Malate ⇌ NADH + Oxaloacetate + H+  (cytosol_0)

8. Succinate:CoA ligase (ADP-forming) (rxn00285_c0), EC 6.2.1.5
   ATP + CoA + Succinate ⇌ ADP + Phosphate + Succinyl-CoA  (cytosol_0)

9. Succinate:ubiquinone oxidoreductase (rxn06109_c0), EC 1.3.5.1
   Q + Succinate ⇌ QH2 + Fumarate  (cytosol_0)

10. (S)-malate hydro-lyase (fumarate-forming) (rxn00799_c0), EC 4.2.1.2
   L-Malate ⇌ H2O + Fumarate  (cytosol_0)

Genes: fig|6666666.1104740.peg.2104, fig|6666666.1104740.peg.2106, fig|6666666.1104740.peg.2105